A KEGG organism pathway
Organism: Cycloclasticus sp. PY97N (Prokaryotes > Bacteria > other Gammaproteobacteria > Cycloclasticus)
Projected from a reference pathway through KEGG orthologs, so not all of it need apply to this organism.
Only part of this genome's gene assignments is listed here.

Reaction sequence 1:
Step 1: UMP <=> UDP. ATP + UMP <=> ADP + UDP (R00158, EC 2.7.4.22). Catalysed by uridylate kinase: CPC19_07645.
Step 2: UDP <=> UTP. ATP + UDP <=> ADP + UTP (R00156, EC 2.7.4.6). Catalysed by nucleoside-diphosphate kinase: CPC19_10015.
Step 3: UTP => CTP. ATP + UTP + Ammonia <=> ADP + Orthophosphate + CTP (R00571, EC 6.3.4.2). Catalysed by CTP synthase: pyrG (CPC19_07565). Alternatively: ATP + UTP + L-Glutamine + H2O <=> ADP + Orthophosphate + CTP + L-Glutamate (R00573, EC 6.3.4.2). Catalysed by CTP synthase: pyrG.
Step 4: CTP <=> CDP. ATP + CDP <=> ADP + CTP (R00570, EC 2.7.4.6). Catalysed by nucleoside-diphosphate kinase: CPC19_10015.

Reaction sequence 2:
Step 1: Pimeloyl-[acyl-carrier protein] => 8-Amino-7-oxononanoate. Pimeloyl-[acyl-carrier protein] + L-Alanine <=> 8-Amino-7-oxononanoate + Acyl-carrier protein + CO2 (R10124, EC 2.3.1.47). Catalysed by 8-amino-7-oxononanoate synthase: bioF (CPC19_03695).
Step 2: New starting compound: Pimeloyl-CoA => 8-Amino-7-oxononanoate. Pimeloyl-CoA + L-Alanine <=> 8-Amino-7-oxononanoate + CoA + CO2 (R03210, EC 2.3.1.47). Catalysed by 8-amino-7-oxononanoate synthase: bioF.
Step 3: 8-Amino-7-oxononanoate => 7,8-Diaminononanoate. S-Adenosyl-L-methionine + 8-Amino-7-oxononanoate <=> S-Adenosyl-4-methylthio-2-oxobutanoate + 7,8-Diaminononanoate (R03231, EC 2.6.1.62). Catalysed by adenosylmethionine---8-amino-7-oxononanoate aminotransferase: CPC19_02855.
Step 4: 7,8-Diaminononanoate => Dethiobiotin. ATP + 7,8-Diaminononanoate + CO2 <=> ADP + Orthophosphate + Dethiobiotin (R03182, EC 6.3.3.3). Catalysed by dethiobiotin synthetase: bioD (CPC19_03710).
Step 5: Dethiobiotin => Biotin. Dethiobiotin + Sulfur donor + 2 S-Adenosyl-L-methionine + 2 e- + 2 H+ <=> Biotin + 2 L-Methionine + 2 5'-Deoxyadenosine (R01078, EC 2.8.1.6). Catalysed by biotin synthase: bioB (CPC19_03690).

Reaction sequence 3 (genes listed for only part of it):
Step 1: L-Valine <=> 3-Methyl-2-oxobutanoic acid. L-Valine + 2-Oxoglutarate <=> 3-Methyl-2-oxobutanoic acid + L-Glutamate (R01214, EC 2.6.1.42). Catalysed by branched-chain amino acid aminotransferase: CPC19_03925.
Step 2: 3-Methyl-2-oxobutanoic acid => 2-Dehydropantoate. 5,10-Methylenetetrahydrofolate + 3-Methyl-2-oxobutanoic acid + H2O <=> Tetrahydrofolate + 2-Dehydropantoate (R01226, EC 2.1.2.11). Catalysed by 3-methyl-2-oxobutanoate hydroxymethyltransferase: panB (CPC19_10940).
Step 3: 2-Dehydropantoate => (R)-Pantoate. Reaction R02472.
Step 4: New starting compound: L-Aspartate => beta-Alanine. L-Aspartate <=> beta-Alanine + CO2 (R00489, EC 4.1.1.11). Catalysed by aspartate 1-decarboxylase: CPC19_10955.
Step 5: (R)-Pantoate + beta-Alanine => Pantothenate. Reaction R02473.

Reaction sequence 4 (genes listed for only part of it):
Step 1: Pantothenate => D-4'-Phosphopantothenate. Reaction R03018.
Step 2: D-4'-Phosphopantothenate => (R)-4'-Phosphopantothenoyl-L-cysteine. CTP + D-4'-Phosphopantothenate + L-Cysteine <=> CMP + Diphosphate + (R)-4'-Phosphopantothenoyl-L-cysteine (R04231, EC 6.3.2.5). Catalysed by phosphopantothenoylcysteine decarboxylase / phosphopantothenate---cysteine ligase: coaBC (CPC19_03260).
Step 3: (R)-4'-Phosphopantothenoyl-L-cysteine => Pantetheine 4'-phosphate. (R)-4'-Phosphopantothenoyl-L-cysteine <=> Pantetheine 4'-phosphate + CO2 (R03269, EC 4.1.1.36). Catalysed by phosphopantothenoylcysteine decarboxylase / phosphopantothenate---cysteine ligase: coaBC.
Step 4: Pantetheine 4'-phosphate => Dephospho-CoA. ATP + Pantetheine 4'-phosphate <=> Diphosphate + Dephospho-CoA (R03035, EC 2.7.7.3). Catalysed by pantetheine-phosphate adenylyltransferase: CPC19_03795.
Step 5: Dephospho-CoA => CoA. Reaction R00130.

Reaction sequence 5 (genes listed for only part of it):
Step 1: IMP => N6-(1,2-Dicarboxyethyl)-AMP. Reaction R01135.
Step 2: N6-(1,2-Dicarboxyethyl)-AMP => AMP. Reaction R01083.
Step 3: AMP => ADP. ATP + AMP <=> 2 ADP (R00127, EC 2.7.4.3). Catalysed by adenylate kinase: CPC19_05840.
Step 4: ADP => ATP. ATP + NDP <=> ADP + Nucleoside triphosphate (R00331, EC 2.7.4.6). Catalysed by nucleoside-diphosphate kinase: CPC19_10015.

Reaction sequence 6 (genes listed for only part of it):
Step 1: Octanoyl-[acp] => [Lipoyl-carrier protein E2]-N6-octanoyl-L-lysine. Reaction R12427.
Step 2: [Lipoyl-carrier protein E2]-N6-octanoyl-L-lysine => Enzyme N6-(dihydrolipoyl)lysine. [Lipoyl-carrier protein E2]-N6-octanoyl-L-lysine + [Fe-S] cluster scaffold protein carrying a [4Fe-4S]2+ cluster + 2 S-Adenosyl-L-methionine + 2 Reduced [2Fe-2S] ferredoxin + 8 H+ <=> Enzyme N6-(dihydrolipoyl)lysine + [Fe-S] cluster scaffold protein + 2 Hydrogen sulfide + 4 Fe2+ + 2 L-Methionine + 2 5'-Deoxyadenosine + 2 Oxidized [2Fe-2S] ferredoxin (R12423, EC 2.8.1.8). Catalysed by lipoyl synthase: lipA (CPC19_04050).
Step 3: From the substrate of step 1: Octanoyl-[acp] => [Glycine cleavage system H]-N6-octanoyl-L-lysine. Reaction R12428.
Step 4: [Glycine cleavage system H]-N6-octanoyl-L-lysine => Dihydrolipoylprotein. [Glycine cleavage system H]-N6-octanoyl-L-lysine + [Fe-S] cluster scaffold protein carrying a [4Fe-4S]2+ cluster + 2 S-Adenosyl-L-methionine + 2 Reduced [2Fe-2S] ferredoxin + 8 H+ <=> Dihydrolipoylprotein + [Fe-S] cluster scaffold protein + 2 Hydrogen sulfide + 4 Fe2+ + 2 L-Methionine + 2 5'-Deoxyadenosine + 2 Oxidized [2Fe-2S] ferredoxin (R12424, EC 2.8.1.8). Catalysed by lipoyl synthase: lipA.

Reaction sequence 7 (genes listed for only part of it):
Step 1: Malonyl-[acyl-carrier protein] => Malonyl-[acp] methyl ester. S-Adenosyl-L-methionine + Malonyl-[acyl-carrier protein] <=> S-Adenosyl-L-homocysteine + Malonyl-[acp] methyl ester (R09543, EC 2.1.1.197). Catalysed by malonyl-CoA O-methyltransferase: bioC (CPC19_03705).
Step 2: Malonyl-[acp] methyl ester => 3-Ketoglutaryl-[acp] methyl ester. Malonyl-[acp] methyl ester + Malonyl-[acyl-carrier protein] <=> 3-Ketoglutaryl-[acp] methyl ester + CO2 + Acyl-carrier protein (R10115, EC 2.3.1.179). Catalysed by 3-oxoacyl-[acyl-carrier-protein] synthase II: fabF (CPC19_05980).
Step 3: 3-Ketoglutaryl-[acp] methyl ester => 3-Hydroxyglutaryl-[acp] methyl ester. 3-Ketoglutaryl-[acp] methyl ester + NADPH + H+ <=> 3-Hydroxyglutaryl-[acp] methyl ester + NADP+ (R10116, EC 1.1.1.100). Catalysed by 3-oxoacyl-[acyl-carrier protein] reductase: fabG (CPC19_05970).
Step 4: 3-Hydroxyglutaryl-[acp] methyl ester => Enoylglutaryl-[acp] methyl ester. 3-Hydroxyglutaryl-[acp] methyl ester <=> Enoylglutaryl-[acp] methyl ester + H2O (R10117, EC 4.2.1.59). Catalysed by 3-hydroxyacyl-[acyl-carrier-protein] dehydratase: fabZ (CPC19_07600).
Step 5: Enoylglutaryl-[acp] methyl ester => Glutaryl-[acp] methyl ester. Reaction R10118.
Step 6: Glutaryl-[acp] methyl ester => 3-Ketopimeloyl-[acp] methyl ester. Glutaryl-[acp] methyl ester + Malonyl-[acyl-carrier protein] <=> 3-Ketopimeloyl-[acp] methyl ester + CO2 + Acyl-carrier protein (R10119, EC 2.3.1.179). Catalysed by 3-oxoacyl-[acyl-carrier-protein] synthase II: fabF.
Step 7: 3-Ketopimeloyl-[acp] methyl ester => 3-Hydroxypimeloyl-[acp] methyl ester. 3-Ketopimeloyl-[acp] methyl ester + NADPH + H+ <=> 3-Hydroxypimeloyl-[acp] methyl ester + NADP+ (R10120, EC 1.1.1.100). Catalysed by 3-oxoacyl-[acyl-carrier protein] reductase: fabG.
Step 8: 3-Hydroxypimeloyl-[acp] methyl ester => Enoylpimeloyl-[acp] methyl ester. 3-Hydroxypimeloyl-[acp] methyl ester <=> Enoylpimeloyl-[acp] methyl ester + H2O (R10121, EC 4.2.1.59). Catalysed by 3-hydroxyacyl-[acyl-carrier-protein] dehydratase: fabZ.
Step 9: Enoylpimeloyl-[acp] methyl ester => Pimeloyl-[acyl-carrier protein] methyl ester. Reaction R10122.
Step 10: Pimeloyl-[acyl-carrier protein] methyl ester => Pimeloyl-[acyl-carrier protein]. Pimeloyl-[acyl-carrier protein] methyl ester + H2O <=> Pimeloyl-[acyl-carrier protein] + Methanol (R09725, EC 3.1.1.85). Catalysed by pimeloyl-[acyl-carrier protein] methyl ester esterase: bioH (CPC19_03700).

Reaction sequence 8 (genes listed for only part of it):
Step 1: L-Glutamyl-tRNA(Glu) => (S)-4-Amino-5-oxopentanoate. Reaction R04109.
Step 2: (S)-4-Amino-5-oxopentanoate => 5-Aminolevulinate. 5-Aminolevulinate <=> (S)-4-Amino-5-oxopentanoate (R02272, EC 5.4.3.8). Catalysed by glutamate-1-semialdehyde 2,1-aminomutase: CPC19_01860, hemL (CPC19_03470).
Step 3: 5-Aminolevulinate => Porphobilinogen. Reaction R00036.
Step 4: Porphobilinogen => Hydroxymethylbilane. Reaction R00084.
Step 5: Hydroxymethylbilane => Uroporphyrinogen III. Hydroxymethylbilane <=> Uroporphyrinogen III + H2O (R03165, EC 4.2.1.75). Catalysed by uroporphyrinogen-III synthase: CPC19_02390.
Step 6: Uroporphyrinogen III => Precorrin 2. 2 S-Adenosyl-L-methionine + Uroporphyrinogen III <=> 2 S-Adenosyl-L-homocysteine + Precorrin 2 (R03194, EC 2.1.1.107). Catalysed by uroporphyrin-III C-methyltransferase / precorrin-2 dehydrogenase / sirohydrochlorin ferrochelatase: cobA (CPC19_11755).
Step 7: Precorrin 2 => Sirohydrochlorin. Precorrin 2 + NAD+ <=> Sirohydrochlorin + NADH + H+ (R03947, EC 1.3.1.76). Catalysed by uroporphyrin-III C-methyltransferase / precorrin-2 dehydrogenase / sirohydrochlorin ferrochelatase: cobA.
Step 8: Sirohydrochlorin => Siroheme. Siroheme + 2 H+ <=> Fe2+ + Sirohydrochlorin (R02864, EC 4.99.1.4). Catalysed by uroporphyrin-III C-methyltransferase / precorrin-2 dehydrogenase / sirohydrochlorin ferrochelatase: cobA.

Reaction sequence 9 (genes listed for only part of it):
Step 1: GTP => (8S)-3',8-Cyclo-7,8-dihydroguanosine 5'-triphosphate. GTP + S-Adenosyl-L-methionine + Reduced acceptor <=> (8S)-3',8-Cyclo-7,8-dihydroguanosine 5'-triphosphate + 5'-Deoxyadenosine + L-Methionine + Acceptor (R09394, EC 4.1.99.22). Catalysed by GTP 3',8-cyclase: moaA (CPC19_03600).
Step 2: (8S)-3',8-Cyclo-7,8-dihydroguanosine 5'-triphosphate => Precursor Z. (8S)-3',8-Cyclo-7,8-dihydroguanosine 5'-triphosphate + H2O <=> Precursor Z + Diphosphate (R11372, EC 4.6.1.17). Catalysed by cyclic pyranopterin monophosphate synthase: moaC (CPC19_03375).
Step 3: Precursor Z => Molybdopterin. Precursor Z + 2 Thiocarboxy-[sulfur-carrier protein] <=> Molybdopterin + 2 Sulfur-carrier protein (R09395, EC 2.8.1.12). Catalysed by molybdopterin synthase catalytic subunit: CPC19_03385.
Step 4: Molybdopterin => Adenylated molybdopterin. ATP + Molybdopterin <=> Diphosphate + Adenylated molybdopterin (R09726, EC 2.7.7.75). Catalysed by molybdopterin adenylyltransferase: moaB (CPC19_03220).
Step 5: Adenylated molybdopterin => Molybdoenzyme molybdenum cofactor. Reaction R09735.

Further reactions:
- Uroporphyrinogen III => Coproporphyrinogen III. Uroporphyrinogen III <=> Coproporphyrinogen III + 4 CO2 (R03197, EC 4.1.1.37). Catalysed by uroporphyrinogen decarboxylase: CPC19_01215.
- Coproporphyrinogen III => Protoporphyrinogen IX. Coproporphyrinogen III + 2 S-Adenosyl-L-methionine <=> Protoporphyrinogen IX + 2 CO2 + 2 L-Methionine + 2 5'-Deoxyadenosine (R06895, EC 1.3.98.3). Catalysed by oxygen-independent coproporphyrinogen III oxidase: hemN (CPC19_00990).
- GTP => 2,5-Diamino-6-(5-phospho-D-ribosylamino)pyrimidin-4(3H)-one. GTP + 4 H2O <=> Formate + 2,5-Diamino-6-(5-phospho-D-ribosylamino)pyrimidin-4(3H)-one + 2 Orthophosphate (R00425, EC 3.5.4.25). Catalysed by 3,4-dihydroxy 2-butanone 4-phosphate synthase / GTP cyclohydrolase II: ribB (CPC19_04915).
- 2,5-Diamino-6-(5-phospho-D-ribosylamino)pyrimidin-4(3H)-one => 5-Amino-6-(5'-phosphoribosylamino)uracil. 2,5-Diamino-6-(5-phospho-D-ribosylamino)pyrimidin-4(3H)-one + H2O <=> 5-Amino-6-(5'-phosphoribosylamino)uracil + Ammonia (R03459, EC 3.5.4.26). Catalysed by diaminohydroxyphosphoribosylaminopyrimidine deaminase / 5-amino-6-(5-phosphoribosylamino)uracil reductase: ribD (CPC19_04905).
- 5-Amino-6-(5'-phosphoribosylamino)uracil => 5-Amino-6-(5'-phospho-D-ribitylamino)uracil. 5-Amino-6-(5'-phospho-D-ribitylamino)uracil + NADP+ <=> 5-Amino-6-(5'-phosphoribosylamino)uracil + NADPH + H+ (R03458, EC 1.1.1.193). Catalysed by diaminohydroxyphosphoribosylaminopyrimidine deaminase / 5-amino-6-(5-phosphoribosylamino)uracil reductase: ribD.
- D-Ribulose 5-phosphate => L-3,4-Dihydroxybutan-2-one 4-phosphate. D-Ribulose 5-phosphate <=> L-3,4-Dihydroxybutan-2-one 4-phosphate + Formate (R07281, EC 4.1.99.12). Catalysed by 3,4-dihydroxy 2-butanone 4-phosphate synthase / GTP cyclohydrolase II: ribB.
- Riboflavin => FMN. ATP + Riboflavin <=> ADP + FMN (R00549, EC 2.7.1.26). Catalysed by riboflavin kinase / FMN adenylyltransferase: CPC19_10220.
- FMN => FAD. ATP + FMN <=> Diphosphate + FAD (R00161, EC 2.7.7.2). Catalysed by riboflavin kinase / FMN adenylyltransferase: CPC19_10220.
- 1-Deoxy-D-xylulose 5-phosphate + Iminoglycine + Thiocarboxy-[sulfur-carrier protein] => 2-[(2R,5Z)-2-Carboxy-4-methylthiazol-5(2H)-ylidene]ethyl phosphate. 1-Deoxy-D-xylulose 5-phosphate + Iminoglycine + Thiocarboxy-[sulfur-carrier protein] <=> 2-[(2R,5Z)-2-Carboxy-4-methylthiazol-5(2H)-ylidene]ethyl phosphate + Sulfur-carrier protein + 2 H2O (R10247, EC 2.8.1.10). Catalysed by thiazole synthase: thiS (CPC19_01120).
- Thiamin monophosphate => Thiamin diphosphate. ATP + Thiamin monophosphate <=> ADP + Thiamin diphosphate (R00617, EC 2.7.4.16). Catalysed by thiamine-monophosphate kinase: thiL (CPC19_04930).
- 4-Hydroxybenzoate + all-trans-Polyprenyl diphosphate => 4-Hydroxy-3-polyprenylbenzoate. all-trans-Polyprenyl diphosphate + 4-Hydroxybenzoate <=> 4-Hydroxy-3-polyprenylbenzoate + Diphosphate (R05000, EC 2.5.1.39). Catalysed by 4-hydroxybenzoate polyprenyltransferase: ubiA (CPC19_03680).
- 4-Hydroxy-3-polyprenylbenzoate => 2-Polyprenylphenol. 2-Polyprenylphenol + CO2 <=> 4-Hydroxy-3-polyprenylbenzoate (R04985, EC 4.1.1.98). Catalysed by 4-hydroxy-3-polyprenylbenzoate decarboxylase: CPC19_02375.
- 2-Polyprenyl-6-methoxyphenol => 2-Methoxy-6-all-trans-polyprenyl-1,4-benzoquinol. 2-Polyprenyl-6-methoxyphenol + Oxygen <=> 2-Methoxy-6-all-trans-polyprenyl-1,4-benzoquinol + H2O (R12658, EC 1.14.13.-). Catalysed by 2-octaprenyl-6-methoxyphenol hydroxylase: ubiH (CPC19_03025).
- Nicotinate D-ribonucleotide => Deamino-NAD+. ATP + Nicotinate D-ribonucleotide <=> Diphosphate + Deamino-NAD+ (R03005, EC 2.7.7.18). Catalysed by nicotinate-nucleotide adenylyltransferase: CPC19_04555.
- 7,8-Dihydroneopterin => 6-(Hydroxymethyl)-7,8-dihydropterin. 7,8-Dihydroneopterin <=> Glycolaldehyde + 6-(Hydroxymethyl)-7,8-dihydropterin (R03504, EC 4.1.2.25). Catalysed by 7,8-dihydroneopterin aldolase/epimerase/oxygenase: folB (CPC19_01030).
- 6-(Hydroxymethyl)-7,8-dihydropterin => Dihydropteroate. 6-(Hydroxymethyl)-7,8-dihydropterin + 4-Aminobenzoate <=> Dihydropteroate + H2O (R03066, EC 2.5.1.15). Catalysed by dihydropteroate synthase: folP (CPC19_05555).
- 6-Hydroxymethyl-7,8-dihydropterin diphosphate => Dihydropteroate. 6-Hydroxymethyl-7,8-dihydropterin diphosphate + 4-Aminobenzoate <=> Diphosphate + Dihydropteroate (R03067, EC 2.5.1.15). Catalysed by dihydropteroate synthase: folP.
- D-Glucose 1-phosphate => UDP-glucose. UTP + D-Glucose 1-phosphate <=> Diphosphate + UDP-glucose (R00289, EC 2.7.7.9). Catalysed by UTP--glucose-1-phosphate uridylyltransferase: galU (CPC19_02950).
- UDP-glucose => UDP-glucuronate. UDP-glucose + H2O + 2 NAD+ <=> UDP-glucuronate + 2 NADH + 2 H+ (R00286, EC 1.1.1.22). Catalysed by UDPglucose 6-dehydrogenase: CPC19_01880, CPC19_02960.
- O-Phospho-4-hydroxy-L-threonine => 2-Amino-3-oxo-4-phosphonooxybutyrate. O-Phospho-4-hydroxy-L-threonine + NAD+ <=> 2-Amino-3-oxo-4-phosphonooxybutyrate + NADH + H+ (R05681, EC 1.1.1.262). Catalysed by 4-hydroxythreonine-4-phosphate dehydrogenase: pdxA (CPC19_04025).
- 2-Amino-3-oxo-4-phosphonooxybutyrate => 3-Amino-2-oxopropyl phosphate. 2-Amino-3-oxo-4-phosphonooxybutyrate <=> 3-Amino-2-oxopropyl phosphate + CO2 (R07406, EC 1.1.1.262). Catalysed by 4-hydroxythreonine-4-phosphate dehydrogenase: pdxA.
- L-Glutamine => Carbamoyl phosphate. 2 ATP + L-Glutamine + HCO3- + H2O <=> 2 ADP + Orthophosphate + L-Glutamate + Carbamoyl phosphate (R00575, EC 6.3.5.5). Catalysed by carbamoyl-phosphate synthase large subunit: carB (CPC19_05530); carbamoyl-phosphate synthase small subunit: CPC19_05525.
- Carbamoyl phosphate => N-Carbamoyl-L-aspartate. Carbamoyl phosphate + L-Aspartate <=> Orthophosphate + N-Carbamoyl-L-aspartate (R01397, EC 2.1.3.2). Catalysed by aspartate carbamoyltransferase catalytic subunit: pyrB (CPC19_02060).
- Orotate + 5-Phospho-alpha-D-ribose 1-diphosphate => Orotidine 5'-phosphate. Orotidine 5'-phosphate + Diphosphate <=> Orotate + 5-Phospho-alpha-D-ribose 1-diphosphate (R01870, EC 2.4.2.10). Catalysed by orotate phosphoribosyltransferase: CPC19_03615.
- 8-Amino-7-(carboxyamino)nonanoate => Dethiobiotin. 8-Amino-7-(carboxyamino)nonanoate + ATP <=> Dethiobiotin + ADP + Orthophosphate (R12934, EC 6.3.3.3). Catalysed by dethiobiotin synthetase: bioD.
- Tetrahydrofolate => 5,10-Methylenetetrahydrofolate. 5,10-Methylenetetrahydrofolate + Glycine + H2O <=> Tetrahydrofolate + L-Serine (R00945, EC 2.1.2.1). Catalysed by glycine hydroxymethyltransferase: glyA (CPC19_04895).
- gamma-L-Glutamyl-L-cysteine => Glutathione. ATP + gamma-L-Glutamyl-L-cysteine + Glycine <=> ADP + Orthophosphate + Glutathione (R00497, EC 6.3.2.3). Catalysed by glutathione synthase: CPC19_02035.
- 4-Amino-4-deoxychorismate => 4-Aminobenzoate. 4-Amino-4-deoxychorismate <=> 4-Aminobenzoate + Pyruvate (R05553, EC 4.1.3.38). Catalysed by 4-amino-4-deoxychorismate lyase: CPC19_05990.
- Heme => Heme O. Heme + H2O + trans,trans-Farnesyl diphosphate <=> Heme O + Diphosphate (R07411, EC 2.5.1.141). Catalysed by heme o synthase: CPC19_03750.
- GTP => 7,8-Dihydroneopterin 3'-triphosphate. GTP + H2O <=> 7,8-Dihydroneopterin 3'-triphosphate + Formate (R00424, EC 3.5.4.16). Catalysed by GTP cyclohydrolase IA: folE (CPC19_09065); GTP cyclohydrolase IB: CPC19_05615.
- 7,8-Dihydroneopterin 3'-triphosphate => 6-Pyruvoyltetrahydropterin. 7,8-Dihydroneopterin 3'-triphosphate <=> 6-Pyruvoyltetrahydropterin + Triphosphate (R04286, EC 4.2.3.12). Catalysed by 6-pyruvoyltetrahydropterin/6-carboxytetrahydropterin synthase: queD (CPC19_10280).
- Enzyme N6-(dihydrolipoyl)lysine <=> Enzyme N6-(lipoyl)lysine. Enzyme N6-(dihydrolipoyl)lysine + NAD+ <=> Enzyme N6-(lipoyl)lysine + NADH + H+ (R07618, EC 1.8.1.4). Catalysed by dihydrolipoyl dehydrogenase: lpdA (CPC19_03295), lpdA (CPC19_05700).

Other genes on the map:
- folK (CPC19_01035): 2-amino-4-hydroxy-6-hydroxymethyldihydropteridine diphosphokinase [K00950; EC 2.7.6.3]
- folK (CPC19_10930): 2-amino-4-hydroxy-6-hydroxymethyldihydropteridine diphosphokinase [K00950; EC 2.7.6.3]

Name of this pathway: Biosynthesis of cofactors - Cycloclasticus sp. PY97N
KEGG pathway cyy01240
Class: Pathway map

Modules complete in this genome:
- Adenine ribonucleotide biosynthesis, IMP => ADP,ATP (M00049)
- Pyrimidine ribonucleotide biosynthesis, UMP => UDP/UTP,CDP/CTP (M00052)
- Pantothenate biosynthesis, valine/L-aspartate => pantothenate (M00119)
- Coenzyme A biosynthesis, pantothenate => CoA (M00120)
- Heme biosynthesis, plants and bacteria, glutamate => heme (M00121)
- Biotin biosynthesis, pimeloyl-ACP/CoA => biotin (M00123)
- Lipoic acid biosynthesis, plants and bacteria, octanoyl-ACP => dihydrolipoyl-E2/H (M00881)
